One subsystem of Veillonella sp. 6_1_27 (cgj-tang/MAMBO_MCMC_run), a genome-scale metabolic model of Veillonella sp.: 10 reactions and 4 genes.
The model file names no subsystems; reactions are grouped by the subsystem or pathway that their identifiers have in BiGG, VMH, KEGG or MetaCyc, so a group may be only a fragment of its pathway.

1. adenylate kinase (dTTP)
   AMP + dTTP <-> ADP + dTDP  (cytosol)
   Genes: 450749.3.peg.1260 [g37]

2. adenylate kinase (dUTP)
   AMP + dUTP <-> ADP + dUDP  (cytosol)
   Genes: 450749.3.peg.1260 [g37]

3. ATP:dUMP phosphotransferase, EC 3.2.1.18
   ATP + dUMP <-> ADP + dUDP  (cytosol)
   Genes: 0000000.0.peg.245 [g533]

4. adenylate kinase (CTP)
   AMP + CTP <-> ADP + CDP  (cytosol)
   Genes: 450749.3.peg.1260 [g37]

5. adenylate kinase (dATP)
   AMP + dATP <-> ADP + dADP  (cytosol)
   Genes: 450749.3.peg.1260 [g37]

6. ATP:AMP phosphotransferase Purine metabolism EC:2.7.4.11
   ATP + dAMP(2-) <-> ADP + dADP  (cytosol)
   Genes: 0000000.0.peg.1260 [g38]

7. adenylate kinase (dCTP)
   AMP + dCTP <-> ADP + dCDP  (cytosol)
   Genes: 450749.3.peg.1260 [g37]

8. adenylate kinase (dGTP)
   AMP + dGTP <-> ADP + dGDP  (cytosol)
   Genes: 450749.3.peg.1260 [g37]

9. ITPcytidine 5-phosphotransferase, EC 2.7.4.14
   Cytidine + ITP(3-) -> CMP + H+ + IDP(3-)  (cytosol)
   Genes: 0000000.0.peg.216 [g159]

10. Uridine triphosphate:AMP phosphotransferase, EC 2.7.4.10
   AMP + UTP <-> ADP + UDP  (cytosol)
   Genes: 450749.3.peg.1260 [g37]

Subsystem: Nucleotide interconversion